Heme degradation in an organism or community that the file does not name
Subsystem of Model Exported from COBRA Toolbox (Rimmi-K/chkn26), a genome-scale metabolic model of an organism or community that the file does not name. It holds 4 reactions and 3 genes.

1. Heme oxygenase 1, ER, EC 1.14.14.18
   5 proton + 3 Nicotinamide adenine dinucleotide phosphate - reduced + 3 O2 + Protoheme → 3 Water + 3 Nicotinamide adenine dinucleotide phosphate + biliverdin(2-) + carbon monoxide + Fe2+  (unknownCompartment8)
   Genes: 396287 or 416663

2. Heme oxygenase 1, EC 1.14.99.3
   5 proton + 3 Nicotinamide adenine dinucleotide phosphate - reduced + 3 O2 + Protoheme → 3 Water + 3 Nicotinamide adenine dinucleotide phosphate + carbon monoxide + biliverdin(2-) + Fe2+  (cytosol)

3. Nad(p)h biliverdin reductase, EC 1.3.1.24
   proton + Nicotinamide adenine dinucleotide phosphate - reduced + biliverdin(2-) → Nicotinamide adenine dinucleotide phosphate + bilirubin(2-)  (cytosol)
   Genes: 420776

4. bilirubin di-glucuronide production
   UDP-D-glucuronate + mono(glucosyluronic acid)bilirubin(2-) → UDP + bis(beta-glucosyluronate)bilirubin  (unknownCompartment8)